Amino sugar and nucleotide sugar metabolism in an organism or community that the file does not name
Subsystem of 1496.5991.PATRIC.KEGGprot.bhi (csbl/cdifficile_diet_interactions), a genome-scale metabolic model of an organism or community that the file does not name. It holds 17 reactions and 27 genes.
The model file names no subsystems; reactions are grouped by the subsystem or pathway that their identifiers have in BiGG, VMH, KEGG or MetaCyc, so a group may be only a fragment of its pathway.
Gene identifiers with a prefix, such as cdf:CD630_30270, appear to be sequence matches in KEGG and can belong to other species.

1. Protein-N(pai)-phosphohistidine:sugar N(pai)-phosphotransferase, EC 2.7.1.69
   N-Acetylmuramate + Protein N-pros-phosphohistidine <-> 2-acetamido-3-O-[(1R)-1-carboxylatoethyl]-2-deoxy-6-O-phosphonato-beta-D-glucopyranose + Protein histidine  (cytosol)
   Genes: cdf:CD630_30270 or cdf:CD630_31030 or rto:RTO_30100 or pdc:CDIF630_03341 or cdc:CD196_2357

2. Protein-N(pai)-phosphohistidine:sugar N(pai)-phosphotransferase, EC 2.7.1.69
   N-Acetyl-beta-D-glucosamine + Protein N-pros-phosphohistidine <-> N-Acetyl-D-glucosamine 6-phosphate + Protein histidine  (cytosol)
   Genes: cdc:CD196_2881

3. N-Acetyl-D-glucosamine-6-phosphate amidohydrolase, EC 3.5.1.25
   N-Acetyl-D-glucosamine 6-phosphate + H2O <-> Acetate + D-Glucosamine phosphate  (cytosol)
   Genes: mrub:DEO27_009135 or cdf:CD630_10100 or tto:Thethe_02000 or cdf:CD630_34530

4. D-Glucosamine-6-Phosphate Aminohydrolase (Ketol Isomerizing), EC 3.5.99.6
   H2O + D-Glucosamine phosphate <-> NH3 + 6-O-phosphonato-beta-D-fructofuranose  (cytosol)
   Genes: cdf:CD630_10110 or tit:Thit_0985

5. Atp:D-Glucosamine 6-Phosphotransferase, EC 2.7.1.1, 2.7.1.8
   GLUM + ATP <-> ADP + H+ + D-Glucosamine phosphate  (cytosol)
   Genes: palb:EJC50_28960 or soh:D1869_12900

6. Phosphoglucosamine Mutase, EC 5.4.2.10
   D-Glucosamine phosphate <-> D-Glucosamine1-phosphate  (cytosol)
   Genes: cdf:CD630_01190

7. Glucosamine-1-Phosphate N-Acetyltransferase, EC 2.3.1.157
   D-Glucosamine1-phosphate + Acetyl-CoA -> CoA + H+ + N-Acetyl-D-glucosamine1-phosphate  (cytosol)
   Genes: cdf:CD630_35150

8. Udp-N-Acetylglucosamine Diphosphorylase, EC 2.7.7.23
   N-Acetyl-D-glucosamine1-phosphate + UTP <-> UDP-N-acetylglucosamine + PPi  (cytosol)
   Genes: cdf:CD630_35150

9. Udp-N-Acetylglucosamine Hydro-Lyase (Inverting; Udp-2-Acetamido-2,6-Dideoxy-Beta-L-Arabino-Hexos-4-Ulose-Forming), EC 4.2.1.115
   UDP-N-acetylglucosamine -> UDP-2-acetamido-2,6-dideoxy-beta-L-arabino-4-hexulose + H2O  (cytosol)
   Genes: gah:GAH_01467

10. UDP-N-acetyl-D-glucosamine 2-epimerase, EC 5.1.3.14
   UDP-N-acetylglucosamine <-> UDP-N-acetyl-D-mannosamine  (cytosol)
   Genes: cdf:CD630_10330

11. Phosphoenolpyruvate:Udp-N-Acetyl-D-Glucosamine 1-Carboxyvinyl-Transferase, EC 2.5.1.7
   UDP-N-acetylglucosamine + Phosphoenolpyruvate -> UDP-N-acetylglucosamine enolpyruvate + Phosphate  (cytosol)
   Genes: pdc:CDIF630_00239 or sox:TM7x_02965

12. UDP-N-acetylmuramate:NADP+ oxidoreductase, EC 1.1.1.158, 1.3.1.98
   NADP + UDP-MurNAc <-> NADPH + H+ + UDP-N-acetylglucosamine enolpyruvate  (cytosol)
   Genes: cdf:CD630_34020

13. UDP-N-acetylmuramate:NADP+ oxidoreductase, EC 1.1.1.158, 1.3.1.98
   UDP-MurNAc + NAD <-> NADH + H+ + UDP-N-acetylglucosamine enolpyruvate  (cytosol)
   Genes: cdf:CD630_34020

14. N-Acetylmuramate 6-Phosphate Hydro-Lyase (N-Acetyl-D-Glucosamine 6-Phosphate Forming), EC 4.2.1.126
   2-acetamido-3-O-[(1R)-1-carboxylatoethyl]-2-deoxy-6-O-phosphonato-beta-D-glucopyranose + H2O <-> D-Lactate + N-Acetyl-D-glucosamine 6-phosphate  (cytosol)
   Genes: cdf:CD630_30460

15. N-Acetyl-D-glucosamine 6-phosphate 2-epimerase, EC 5.1.3.9
   N-Acetyl-D-glucosamine 6-phosphate <-> N-Acetylmannosamine 6-phosphate  (cytosol)
   Genes: noe:CLI64_15455 or len:LEP3755_23670 or cdf:CD630_22410

16. chitobiose N-acetylglucosaminohydrolase, EC 3.2.1.52
   Chitobiose + H2O <-> 2 N-Acetyl-beta-D-glucosamine  (cytosol)
   Genes: abra:BN85314460

17. N-Acetylneuraminate pyruvate-lyase (N-acetyl-D-mannosamine-forming), EC 4.1.3.3
   5-acetamido-3,5-dideoxy-D-glycero-beta-D-galacto-non-2-ulopyranosonate <-> N-Acetyl-D-mannosamine + Pyruvate  (cytosol)
   Genes: cdf:CD630_22400